A KEGG organism pathway
Organism: Methylobacterium sp. CLZ (Prokaryotes > Bacteria > Alphaproteobacteria > Methylobacterium)
Genes are placed on KEGG's reference pathway by orthology. The organism may not use every step.
Only part of this genome's gene assignments is listed here.

Reactions:
* 5-Fluoromuconolactone => 2-Maleylacetate. 5-Fluoromuconolactone + H2O <=> 2-Maleylacetate + Hydrofluoric acid (R08120, EC 3.1.1.45). Catalysed by carboxymethylenebutenolidase: CLZ_08155.
* 4-Fluoromuconolactone => 2-Maleylacetate. 4-Fluoromuconolactone + H2O <=> 2-Maleylacetate + Hydrofluoric acid (R08121, EC 3.1.1.45). Catalysed by carboxymethylenebutenolidase: CLZ_08155.

This pathway is Fluorobenzoate degradation - Methylobacterium sp. CLZ.
KEGG pathway mecl00364
Class: Metabolism > Xenobiotics biodegradation and metabolism
